One subsystem of unknown_taxon_SEED_model (freiburgermsu/CommScores), a genome-scale metabolic model of an organism or community that the file does not name: 10 reactions and 13 genes.
The model file names no subsystems; reactions are grouped by the subsystem or pathway that their identifiers have in BiGG, VMH, KEGG or MetaCyc, so a group may be only a fragment of its pathway.

1. Octanoyl-CoA:oxygen 2-oxidoreductase, EC 1.3.3.6, 1.3.99.-, 1.3.99.13
   FAD + H+ + Octanoyl-CoA ⇌ FADH2 + (2E)-Octenoyl-CoA  (cytosol)
   Genes: EL_S16_assembly.RAST.CDS.4010

2. (S)-3-Hydroxybutanoyl-CoA:NAD+ oxidoreductase, EC 1.1.1.211, 1.1.1.35
   NAD + (S)-3-Hydroxybutyryl-CoA ⇌ NADH + H+ + Acetoacetyl-CoA  (cytosol)
   Genes: (EL_S16_assembly.RAST.CDS.1552 or EL_S16_assembly.RAST.CDS.3435) or (EL_S16_assembly.RAST.CDS.1552 or EL_S16_assembly.RAST.CDS.3435)

3. Acetyl-CoA:acetyl-CoA C-acetyltransferase, EC 2.3.1.9
   2 Acetyl-CoA ⇌ CoA + Acetoacetyl-CoA  (cytosol)
   Genes: (EL_S16_assembly.RAST.CDS.1551 or EL_S16_assembly.RAST.CDS.1551_mRNA or EL_S16_assembly.RAST.CDS.3434 or EL_S16_assembly.RAST.CDS.3434_mRNA) or (EL_S16_assembly.RAST.CDS.1481 or EL_S16_assembly.RAST.CDS.1481_mRNA or EL_S16_assembly.RAST.CDS.1675 or EL_S16_assembly.RAST.CDS.1675_mRNA)

4. Decanoyl-CoA:(acceptor) 2,3-oxidoreductase, EC 1.3.3.6, 1.3.99.-, 1.3.99.13
   FAD + H+ + Decanoyl-CoA ⇌ FADH2 + (2E)-Decenoyl-CoA  (cytosol)
   Genes: EL_S16_assembly.RAST.CDS.4010

5. Tetradecanoyl-CoA:(acceptor) 2,3-oxidoreductase, EC 1.3.3.6, 1.3.99.-, 1.3.99.13
   FAD + H+ + Myristoyl-CoA ⇌ FADH2 + (2E)-Tetradecenoyl-CoA  (cytosol)
   Genes: EL_S16_assembly.RAST.CDS.4010

6. (S)-3-Hydroxybutanoyl-CoA 3-epimerase, EC 5.1.2.3
   (S)-3-Hydroxybutyryl-CoA ⇌ (R)-3-Hydroxybutanoyl-CoA  (cytosol)
   Genes: EL_S16_assembly.RAST.CDS.1552 or EL_S16_assembly.RAST.CDS.3435

7. Palmitoyl-CoA:oxygen 2-oxidoreductase, EC 1.3.3.6, 1.3.8.9, 1.3.99.-
   FAD + H+ + Palmitoyl-CoA ⇌ FADH2 + (2E)-Hexadecenoyl-CoA  (cytosol)
   Genes: EL_S16_assembly.RAST.CDS.4010

8. Hexanoyl-CoA:(acceptor) 2,3-oxidoreductase, EC 1.3.3.6, 1.3.8.1, 1.3.99.-
   FAD + H+ + Hexanoyl-CoA ⇌ FADH2 + (2E)-Hexenoyl-CoA  (cytosol)
   Genes: EL_S16_assembly.RAST.CDS.4010

9. (S)-3-Hydroxybutanoyl-CoA hydro-lyase, EC 4.2.1.-, 4.2.1.17, 4.2.1.55
   (S)-3-Hydroxybutyryl-CoA → H2O + Crotonyl-CoA  (cytosol)
   Genes: EL_S16_assembly.RAST.CDS.1552 or EL_S16_assembly.RAST.CDS.3435

10. Butanoyl-CoA:oxygen 2-oxidoreductase, EC 1.3.3.6, 1.3.8.1, 1.3.99.-
   Crotonyl-CoA + FADH2 → FAD + H+ + Butyryl-CoA  (cytosol)
   Genes: EL_S16_assembly.RAST.CDS.228 or EL_S16_assembly.RAST.CDS.228_mRNA

Subsystem: Fatty Acid Degradation